Cardiolipin Biosynthesis CL(a-13:0/i-21:0/i-17:0/a-25:0) (SMP0048356, PW049262)

Organism: Homo sapiens
Category: Disease

Summary
Cardiolipin (CL) is an important component of the inner mitochondrial membrane where it constitutes about 20% of the total lipid composition. It is essential for the optimal function of numerous enzymes that are involved in mitochondrial energy metabolism. (Wikipedia) Cardiolipin biosynthesis occurs mainly in the mitochondria, but there also exists an alternative synthesis route for CDP-diacylglycerol that takes place in the endoplasmic reticulum. This second route may supplement this pathway. All membrane-localized enzymes are coloured dark green in the image. First, dihydroxyacetone phosphate (or glycerone phosphate) from glycolysis is used by the cytosolic enzyme glycerol-3-phosphate dehydrogenase [NAD(+)] to synthesize sn-glycerol 3-phosphate. Second, the mitochondrial outer membrane enzyme glycerol-3-phosphate acyltransferase esterifies an acyl-group to the sn-1 position of sn-glycerol 3-phosphate to form 1-acyl-sn-glycerol 3-phosphate (lysophosphatidic acid or LPA). Third, the enzyme 1-acyl-sn-glycerol-3-phosphate acyltransferase converts LPA into phosphatidic acid (PA or 1,2-diacyl-sn-glycerol 3-phosphate) by esterifying an acyl-group to the sn-2 position of the glycerol backbone. PA is then transferred to the inner mitochondrial membrane to continue cardiolipin synthesis. Fourth, magnesium-dependent phosphatidate cytidylyltransferase catalyzes the conversion of PA into CDP-diacylglycerol. Fifth, CDP-diacylglycerol--glycerol-3-phosphate 3-phosphatidyltransferase synthesizes phosphatidylglycerophosphate (PGP). Sixth, phosphatidylglycerophosphatase and protein-tyrosine phosphatase dephosphorylates PGP to form phosphatidylglycerol (PG). Last, cardiolipin synthase catalyzes the synthesis of cardiolipin by transferring a phosphatidyl group from a second CDP-diacylglycerol to PG. It requires a divalent metal cation cofactor. Newly synthesized cardiolipins undergo remodeling, a process carried out by the enzyme tafazzin. A mutated tafazzin gene disrupts this post-synthetic remodeling and causes Barth syndrome (BTHS), an X-linked human disease (PMID: 16973164). BTHS patients seem to lack acyl specificity and consequently, many potential cardiolipin species can exist (PMID: 16226238).

Reactions
1. NADH + Dihydroxyacetone phosphate + Hydrogen Ion => NAD + Glycerol 3-phosphate; enzyme: Glycerol-3-phosphate dehydrogenase [NAD(+)], cytoplasmic (GPD1)
2. Anteisotridecanoyl-CoA + Glycerol 3-phosphate => Coenzyme A + LPA(a-13:0/0:0); enzyme: Glycerol-3-phosphate acyltransferase 1, mitochondrial (GPAM)
3. Isoheneicosanoyl-CoA + LPA(a-13:0/0:0) => Coenzyme A + PA(a-13:0/i-21:0); enzyme: 1-acyl-sn-glycerol-3-phosphate acyltransferase epsilon (AGPAT5)
4. Cytidine triphosphate + PA(a-13:0/i-21:0) => CDP-DG(a-13:0/i-21:0) + Pyrophosphate; enzyme: Phosphatidate cytidylyltransferase 2 (CDS2); EC 2.7.7.41
5. CDP-DG(a-13:0/i-21:0) + Glycerol 3-phosphate => Cytidine monophosphate + PGP(a-13:0/i-21:0); enzyme: CDP-diacylglycerol--glycerol-3-phosphate 3-phosphatidyltransferase, mitochondrial (PGS1); EC 2.7.8.5
6. PGP(a-13:0/i-21:0) + Water => PG(a-13:0/i-21:0) + Phosphate; enzyme: Phosphatidylglycerophosphatase and protein-tyrosine phosphatase 1 (PTPMT1)
7. PG(a-13:0/i-21:0) + CDP-DG(i-17:0/a-25:0) => Cytidine monophosphate + CL(a-13:0/i-21:0/i-17:0/a-25:0); enzyme: Cardiolipin synthase (CRLS1)

Linked pathways
Glycolysis via Dihydroxyacetone phosphate

Proteins
Phosphatidate cytidylyltransferase 2 (CDS2, O95674); Cardiolipin synthase (CRLS1, Q9UJA2); CDP-diacylglycerol--glycerol-3-phosphate 3-phosphatidyltransferase, mitochondrial (PGS1, Q32NB8); Glycerol-3-phosphate acyltransferase 1, mitochondrial (GPAM, Q9HCL2); Glycerol-3-phosphate dehydrogenase [NAD(+)], cytoplasmic (GPD1, P21695); Phosphatidylglycerophosphatase and protein-tyrosine phosphatase 1 (PTPMT1, Q8WUK0); 1-acyl-sn-glycerol-3-phosphate acyltransferase epsilon (AGPAT5, Q9NUQ2)

Metabolites
Anteisotridecanoyl-CoA; CDP-DG(a-13:0/i-21:0); CDP-DG(i-17:0/a-25:0); CL(a-13:0/i-21:0/i-17:0/a-25:0); Coenzyme A; Cytidine monophosphate; Cytidine triphosphate; Dihydroxyacetone phosphate; Glycerol 3-phosphate; Hydrogen Ion; Isoheneicosanoyl-CoA; LPA(a-13:0/0:0); NAD; NADH; PA(a-13:0/i-21:0); PG(a-13:0/i-21:0); PGP(a-13:0/i-21:0); Phosphate; Pyrophosphate; Water

References
PMID 16678169, PMID 21173190, PMID 22409430, PMID 18238778, PMID 16460752, PMID 24549054, PMID 7772607, PMID 14702039, PMID 17974005